iCN718 strain model 470.1575: Nucleotide sugars metabolism
Organism: Acinetobacter baumannii strain 470.1575
5 reactions and 1 gene.

1. Glucose-1-phosphate thymidylyltransferase, EC 2.7.7.24
   DTTP C10H13N2O14P3 + D-Glucose 1-phosphate + H+ → DTDPglucose + Diphosphate  (cytosol)

2. DTDPglucose 4,6-dehydratase, EC 4.2.1.46
   DTDPglucose → DTDP-4-dehydro-6-deoxy-D-glucose + H2O  (cytosol)

3. DTDP-4-dehydrorhamnose 3,5-epimerase, EC 5.1.3.13
   DTDP-4-dehydro-6-deoxy-D-glucose → DTDP-4-dehydro-6-deoxy-L-mannose  (cytosol)

4. DTDP-4-dehydrorhamnose reductase, EC 1.1.1.133
   DTDP-4-dehydro-6-deoxy-L-mannose + H+ + NADPH → DTDP-L-rhamnose + NADP+  (cytosol)

5. UDPglucose 4-epimerase
   DTDPglucose ⇌ Dtdp-galactose  (cytosol)
   Genes: ABAYE1562